Phenylalanine metabolism in Helicobacter pylori Hp P 15b
Subsystem of AGORA2 Helicobacter pylori Hp P 15b, a genome-scale metabolic model of Helicobacter pylori Hp P 15b, version 2.01. It holds 10 reactions and 12 genes.
Reactions are grouped by the subsystem they have in other AGORA2 strains.

1. 3-deoxy-D-arabino-heptulosonate 7-phosphate synthetase (DDPA), EC 4.1.2.15
   D-Erythrose 4-phosphate + Water + Phosphoenolpyruvate → 2-Dehydro-3-deoxy-D-arabino-heptonate 7-phosphate + hydrogenphosphate  (cytoplasm)
   Genes: unknown gene and AYS16_RS01725 and unknown gene

2. 3-dehydroquinate synthase (DHQS), EC 4.2.3.4
   2-Dehydro-3-deoxy-D-arabino-heptonate 7-phosphate → 3-Dehydroquinate + hydrogenphosphate  (cytoplasm)
   Genes: AYS16_RS04365 or WP_001156138.1

3. 3-dehydroquinate dehydratase, irreversible (DHQTi), EC 4.2.1.10
   3-Dehydroquinate → 3-Dehydroshikimate + Water  (cytoplasm)
   Genes: AYS16_RS04985 or WP_000699290.1

4. shikimate dehydrogenase (SHK3Dr), EC 1.1.1.25
   3-Dehydroshikimate + proton + Nicotinamide adenine dinucleotide phosphate - reduced ⇌ Nicotinamide adenine dinucleotide phosphate + Shikimate  (cytoplasm)
   Genes: AYS16_RS03275 or WP_000769585.1

5. shikimate kinase (SHKK), EC 2.7.1.71
   ATP + Shikimate → ADP + proton + Shikimate 5-phosphate  (cytoplasm)
   Genes: 992108.3.383_1.peg

6. 3-phosphoshikimate 1-carboxyvinyltransferase (PSCVT), EC 2.5.1.19
   Phosphoenolpyruvate + Shikimate 5-phosphate ⇌ 5-O-(1-Carboxyvinyl)-3-phosphoshikimate + hydrogenphosphate  (cytoplasm)
   Genes: 992108.3.501_6.peg

7. chorismate synthase (CHORS), EC 4.2.3.5
   5-O-(1-Carboxyvinyl)-3-phosphoshikimate → chorismate + hydrogenphosphate  (cytoplasm)
   Genes: 992108.3.1231_9.peg

8. chorismate mutase (CHORM), EC 5.4.99.5
   chorismate → Prephenate  (cytoplasm)
   Genes: 992108.3.904_10.peg

9. L-arogenate:2-oxoglutarate aminotransferase (LARGNAT), EC 2.6.1.57
   L-Arogenate + Oxaloacetate ⇌ L-aspartate + Prephenate  (cytoplasm)
   Genes: 992108.3.1237_21.peg

10. Phenylalanine Transaminase (PHETA1), EC 2.6.1.1, 2.6.1.42, 2.6.1.5, 2.6.1.57, 2.6.1.58, 2.6.1.9
   2-Oxoglutarate + L-phenylalanine ⇌ L-glutamate + keto-phenylpyruvate  (cytoplasm)
   Genes: 992108.3.1237_21.peg